Lactose and Galactose Uptake and Utilization in Streptococcus pyogenes MGAS10270
Subsystem of Streptococcus pyogenes MGAS10270 SEED model (ModelSEED/ProjectNotebooks), a genome-scale metabolic model of Streptococcus pyogenes MGAS10270. It holds 4 reactions and 8 genes.

- H2O + LACT ⇌ D-Glucose + Galactose in the cytosol. Lactose galactohydrolase (EC 3.2.1.108), encoded by peg.1419.
- H2O + Lactose-6-phosphate ⇌ beta-D-Glucose + 6-Phospho-D-galactose in the cytosol. Lactose 6-phosphate 6-phosphogalactohydrolase (EC 3.2.1.85), encoded by peg.1701.
- 6-Phospho-D-galactose ⇌ D-Tagatose 6-phosphate in the cytosol. D-Galactose 6-phosphate ketol-isomerase (EC 5.3.1.26), encoded by (peg.1518 and peg.1519) or (peg.1706 and peg.1707).
- D-Tagatose 1,6-biphosphate ⇌ Glycerone-phosphate + Glyceraldehyde3-phosphate in the cytosol. D-Tagatose 1,6-bisphosphate triosephosphate lyase (EC 4.1.2.40), encoded by (peg.1516) or (peg.1704).

Genes: peg.1419, peg.1701, peg.1518, peg.1519, peg.1706, peg.1707, peg.1516, peg.1704